Glycine, serine and threonine metabolism in Yoonia vestfoldensis
Subsystem of Yoonia_vestfoldensis (zimmermann-kogadeeva-group/Practical_Metabolic_modelling), a genome-scale metabolic model of Yoonia vestfoldensis. It holds 5 reactions and 8 genes.
The model file names no subsystems; reactions are grouped by the subsystem or pathway that their identifiers have in BiGG, VMH, KEGG or MetaCyc, so a group may be only a fragment of its pathway.

1. ALAS
   Glycine + H+ + Succinyl-CoA <-> 5-Amino-4-oxopentanoate + CO2 + CoA  (cytosol)

2. BEF
   Betaine aldehyde + FAD + H2O -> FADH2 + Glycine betaine + H+  (cytosol)
   Genes: 314232_SAMN02436109_GCA_000152785_00319

3. Betaine-aldehyde dehydrogenase, EC 1.2.1.8
   Betaine aldehyde + H2O + NAD+ -> Glycine betaine + 2 H+ + NADH  (cytosol)
   Genes: 314232_SAMN02436109_GCA_000152785_00318 or 314232_SAMN02436109_GCA_000152785_01945 or 314232_SAMN02436109_GCA_000152785_02019 or 314232_SAMN02436109_GCA_000152785_02402
   Rhea 15305, 15306; KEGG R02565; MetaNetX MNXR96237

4. L-cysteine, EC 4.2.1.22, 4.4.1.1
   Hydrogen sulfide + L-Serine <-> L-Cysteine + H2O  (cytosol)
   Genes: 314232_SAMN02436109_GCA_000152785_02111
   KEGG R00891; MetaNetX MNXR96986

5. Serine racemase, EC 5.1.1.10, 5.1.1.18
   L-Serine <-> D-Serine  (cytosol)
   Genes: 314232_SAMN02436109_GCA_000152785_01936 or 314232_SAMN02436109_GCA_000152785_01937
   Rhea 10980, 10981; KEGG R00589; MetaNetX MNXR104348

Genes: 314232_SAMN02436109_GCA_000152785_00319, 314232_SAMN02436109_GCA_000152785_00318, 314232_SAMN02436109_GCA_000152785_01945, 314232_SAMN02436109_GCA_000152785_02019, 314232_SAMN02436109_GCA_000152785_02402, 314232_SAMN02436109_GCA_000152785_02111, 314232_SAMN02436109_GCA_000152785_01936, 314232_SAMN02436109_GCA_000152785_01937